SRR9275485.asm1 (Gibbons-Lab/2021_microbiome_course_data): genome-scale metabolic model of an organism or community that the file does not name
File SRR9275485.asm1.xml.gz in the GitHub repository Gibbons-Lab/2021_microbiome_course_data.
Description: This model was built with CarveMe version 1.5.1

The model has 2358 reactions, 1422 metabolites and 698 genes. Metabolites by compartment: cytosol 975, periplasm 230, extracellular space 217.
The model file names no subsystems; reactions are grouped by the subsystem or pathway that their identifiers have in BiGG, VMH, KEGG or MetaCyc, so a group may be only a fragment of its pathway.

Subsystems (reactions, genes):
- Exchange and demand reactions: 210, 0
- Transport, Inner Membrane: 191, 72
- Alternate Carbon Metabolism: 125, 97
- Transport: 125, 87
- Cofactor and Prosthetic Group Biosynthesis: 118, 102
- Nucleotide Salvage Pathway: 116, 67
- Transport, Outer Membrane Porin: 98, 4
- PHAs Metabolism: 94, 3
- Glycerophospholipid metabolism: 85, 13
- Inorganic Ion Transport and Metabolism: 50, 48
- Reactions with no subsystem: 47, 34
- Nucleotide Metabolism: 44, 15
- Cell Envelope Biosynthesis: 43, 34
- Transport, extracellular: 38, 29
- Arginine and proline metabolism: 37, 22
- Transport, Outer Membrane: 35, 9
- Amino Acid Metabolism: 34, 24
- Glycolysis / Gluconeogenesis: 29, 43
- Murein Recycling: 28, 15
- Purine and Pyrimidine Biosynthesis: 28, 32
- Methionine Metabolism: 27, 20
- Membrane Lipid Metabolism: 26, 11
- Oxidative Phosphorylation: 25, 32
- Fatty Acid Metabolism: 23, 10
- Tyrosine, Tryptophan, and Phenylalanine Metabolism: 22, 26
- Valine, leucine, and isoleucine metabolism: 21, 19
- Cofactor and Prosthetic Group Metabolism: 21, 23
- Folate Metabolism: 19, 21
- Pyrimidine metabolism: 19, 7
- Pyruvate metabolism: 18, 23
- Histidine metabolism: 18, 17
- Transport, solvent extrusion: 17, 7
- Cysteine Metabolism: 16, 24
- Butanoate metabolism: 16, 18
- Threonine and Lysine Metabolism: 16, 19
- Citric Acid Cycle: 15, 15
- Pentose phosphate pathway: 15, 17
- Glycine and Serine Metabolism: 13, 17
- Amino acids and related molecules: 11, 10
- Xenobiotic tolerance: 11, 4
- Murein Biosynthesis: 10, 5
- Nitrogen metabolism: 10, 9
- Purine metabolism: 10, 7
- ATP-driven transport: 10, 7
- Alanine and Aspartate Metabolism: 9, 15
- Carbohydrates and related molecules: 9, 6
- Glycine, serine and threonine metabolism: 9, 10
- Glutamate metabolism: 9, 16
- Carbohydrate Metabolism: 8, 5
- Nucleotides: 8, 8
- Iron uptake and metabolism: 8, 2
- Valine, leucine and isoleucine degradation: 8, 5
- Metabolite Repair: 8, 2
- Nucleotides and nucleic acids: 7, 3
- Fructose and mannose metabolism: 7, 8
- Lysine biosynthesis: 7, 4
- Vitamins and Cofactor Biosynthesis: 7, 5
- Aromatic Compound degradation: 7, 6
- Fatty acid activation: 7, 7
- Mannan Metabolism: 7, 1
- Central Metabolism: 6, 8
- Propanoate metabolism: 6, 6
- Starch and sucrose metabolism: 6, 7
- NAD Metabolism: 6, 4
- Polyprenyl Metabolism: 6, 4
- Glyoxylate Metabolism: 5, 4
- Methylglyoxal Metabolism: 5, 6
- Lipids: 5, 7
- Fatty Acid Degradation: 5, 7
- Energy Production and Conversion: 5, 4
- Redox Metabolism: 5, 6
- Transport of unknown mechanism: 5, 1
- Pyrimidine catabolism: 5, 5
- Secondary transporters: 5, 6
- Galactose metabolism: 5, 5
- Folate biosynthesis: 5, 3
- Xylan Metabolism: 5, 3
- Anaplerotic Reactions: 5, 6
- Selenoamino acid metabolism: 4, 5
- Alginate biosynthesis: 4, 2
- Heavy Metal Tolerance: 4, 1
- Glyoxylate and dicarboxylate metabolism: 4, 6
- Fatty acid synthesis: 4, 7
- TCA cycle: 4, 9
- Terpenoid backbone biosynthesis: 4, 3
- Lipid Metabolism: 4, 3
- Transport, ABC system: 3, 2
- Riboflavin metabolism: 3, 6
- Nicotinate and nicotinamide metabolism: 3, 2
- Alternate Carbon and Nitrogen source, Amines and Polyamines Metabolism: 3, 2
- Membrane bioenergetics: 3, 4
- One carbon pool by folate: 3, 4
- Stickland Reaction: 3, 2
- Inositol phosphate metabolism: 3, 3
- Pantothenate and CoA biosynthesis: 2, 2
- Ubiquinone and other terpenoid-quinone biosynthesis: 2, 1
- aminophosphonate metabolism: 2, 2
- Phosphonate and phosphinate metabolism: 2, 2
- Thiamine metabolism: 2, 2
- Coenzymes and prosthetic groups: 2, 2
- Purine metabolism (De novo): 2, 2
- Glycerolipid metabolism: 2, 3
- Tryptophan metabolism: 2, 4
- Sulfur metabolism: 2, 4
- Phenylalanine, tyrosine and tryptophan biosynthesis: 2, 3
- beta-Alanine metabolism: 2, 2
- Alternate Carbon, Ascorbate and Aldarate Metabolism: 2, 0
- Phosphate and sulfur: 2, 0
- Oxidoreduction of electron transfer metabolites: 2, 2
- Putative Transporters: 2, 2
- Glucan Metabolism: 2, 1
- Glutathione metabolism: 2, 2
- Nitrite metabolism: 2, 2
- Amino acid metabolism: Valine, Leucine and Isoleucine biosynthesis: 2, 1
- Channel-type facilitator: 2, 5
- Cell Wall/Membrane/Envelope Metabolism: 2, 2
- Biomass and maintenance functions: 2, 2
- Inorganic polyphosphates metabolism: 2, 1
- Aminosugar metabolism: 2, 4
- Alternate Carbon: 1, 1
- Urea cycle and metabolism of amino groups: 1, 1
- Cofactor and Prosthetic Group Biosynthesis, Thiamine Metabolism: 1, 0
- PHB byosynthesis: 1, 1
- Pentose and glucuronate interconversions: 1, 1
- Alternate Carbon, Butanediol Metabolism: 1, 1
- Vitamins & Cofactor Biosynthesis: 1, 0
- Amino acid metabolism: Cysteine and Methionine metabolism: 1, 1
- IMP Biosynthesis: 1, 2
- 1 2 Propanediol Catabolism: 1, 2
- Alanine, aspartate and glutamate metabolism: 1, 1
- Cell Envelope Biosynthesis, Cellulose Metabolism: 1, 1
- Alternate Carbon and Nitrogen source, Nucleotide Metabolism: 1, 0
- Other Amino Acid Metabolism: 1, 1
- Other function: 1, 1
- Aromatic Compounds Degradation, Phenylacetyl CoA Catabolom: 1, 0
- Alternate Carbon and Nitrogen source, D Amino acids Metabolism: 1, 0
- Alternate Carbon and Nitrogen source, Ectoine Metabolism: 1, 0
- Pyrimidine Biosynthesis: 1, 1
- Methionine Salvage: 1, 0
- Energy Metabolism: 1, 2
- Methane metabolism: 1, 2
- Cholesterol metabolism: 1, 3
- Vitamin B12 and protoheme metabolism: 1, 1
- Photorespiration/Glyoxylate Degredation: 1, 1
- Calvin cycle/Pentose phosphate pathway: 1, 0
- Phenylacetyl-CoA pathway: 1, 1
- Teichoic acid biosynthesis: 1, 1
- Sulfite metabolism: 1, 0
- Citrate cycle (TCA cycle): 1, 1
- Fatty acid elongation: 1, 5
- Laminarine Metabolism: 1, 1
- Membrane Metabolism: 1, 1
- Photosynthesis: 1, 1
- Cofactor and Prosthetic Group Biosynthesis, Terpenoid backbone biosynthesis: 1, 1
- Inositol Metabolism: 1, 1
- Cofactor biosynthesis: Folate biosynthesis: 1, 2
- Respiratory chain: 1, 6
- Other: 1, 0
- Porphyrin and chlorophyll metabolism: 1, 1
- Gluconeogenesis: 1, 0
- Glyoxylate Biosynthesis: 1, 0
- CoA Biosynthesis: 1, 1
- Translation: 1, 1
- ROS Detoxification: 1, 1
- Glycogen and sucrose metabolism: 1, 1
- FUM transport: 1, 1
- Thiamin Biosynthesis: 1, 1

Biomass reaction Biomass reaction: 0.000223 10-Formyltetrahydrofolate + 0.513689 L-Alanine + 0.000223 S-Adenosyl-L-methionine + 0.295792 L-Arginine + 0.241055 L-Asparagine + 0.241055 L-Aspartate + 54.1248 ATP + 0.005205 Calcium + 0.005205 Chloride + 0.000576 Coenzyme A + 0.0001 Co2+ + 0.133508 CTP + 0.000709 Copper + 0.09158 L-Cysteine + 0.026166 DATP + 0.027017 DCTP + 0.027017 DGTP + 0.026166 DTTP + 0.000223 Flavin adenine dinucleotide oxidized + 0.006715 Fe2+ + 0.007808 Iron (Fe3+) + 0.26316 L-Glutamine + 0.26316 L-Glutamate + 0.612638 Glycine + 0.215096 GTP + 48.6015 H2O + 0.094738 L-Histidine + 0.290529 L-Isoleucine + 0.195193 Potassium + 0.450531 L-Leucine + 0.343161 L-Lysine + 0.153686 L-Methionine + 0.008675 Magnesium + 0.000223 5,10-Methylenetetrahydrofolate + 0.000691 Manganese + 0.0001 Menaquinol 8 + 0.001831 Nicotinamide adenine dinucleotide + 0.000447 Nicotinamide adenine dinucleotide phosphate + 0.185265 L-Phenylalanine + 0.221055 L-Proline + 0.000223 Pyridoxal 5'-phosphate + 0.000223 Riboflavin C17H20N4O6 + 0.215792 L-Serine + 0.004338 Sulfate + 0.000223 5,6,7,8-Tetrahydrofolate + 0.000223 Thiamine diphosphate + 0.253687 L-Threonine + 0.056843 L-Tryptophan + 0.137896 L-Tyrosine + 0.1 Undecaprenyl-diphospho-N-acetylmuramoyl-(N-acetylglucosamine)-L-ala-D-glu-meso-2,6-diaminopimeloyl-D-ala-D-ala + 0.144104 UTP + 0.423162 L-Valine + 0.000341 Zinc => 53.95 ADP + 53.95 H+ + 53.9457 Phosphate + 0.773903 Diphosphate